AGORA2 Acinetobacter baumannii OIFC0162: Tryptophan metabolism
Organism: Acinetobacter baumannii OIFC0162
11 reactions and 21 genes.

1. Acetyl Coenzyme A C-Acetyltransferase (ACACT1r), EC 2.3.1.9
   2 Acetyl-CoA ⇌ Acetoacetyl-CoA + Coenzyme A  (cytosol)
   Genes: (ACIN5162_RS13960 or ACIN5162_RS22070 or ACIN5162_RS13920 or ACIN5162_RS12155 or ACIN5162_RS15355) or (ACIN5162_RS09780 or ACIN5162_RS12155 or ACIN5162_RS13920 or ACIN5162_RS09970 or ACIN5162_RS13960 or ACIN5162_RS15355 or ACIN5162_RS22810 or ACIN5162_RS22070)
   Rhea 21039; KEGG R00238; MetaNetX MNXR95194

2. anthranilate synthase (ANS), EC 4.1.3.27
   chorismate + L-glutamine → anthranilate + L-glutamate + proton + Pyruvate  (cytosol)
   Genes: 903907.3.2443_2.peg or 903907.3.305_1.peg
   MetaNetX MNXR32743

3. anthranilate phosphoribosyltransferase (ANPRT), EC 2.4.2.18
   anthranilate + 5-Phospho-alpha-D-ribose 1-diphosphate → Diphosphate + N-(5-Phospho-D-ribosyl)anthranilate  (cytosol)
   Genes: 903907.3.2446_5.peg
   MetaNetX MNXR68365

4. phosphoribosylanthranilate isomerase (PRAI), EC 5.3.1.24
   N-(5-Phospho-D-ribosyl)anthranilate ⇌ 1-(2-Carboxyphenylamino)-1-deoxy-D-ribulose 5-phosphate  (cytosol)
   Genes: 903907.3.1806_6.peg
   MetaNetX MNXR4422

5. indole-3-glycerol-phosphate synthase (IGPS), EC 4.1.1.48
   1-(2-Carboxyphenylamino)-1-deoxy-D-ribulose 5-phosphate + proton → C-(3-Indolyl)-glycerol 3-phosphate + Carbon dioxide + Water  (cytosol)
   Genes: 903907.3.2447_9.peg
   MetaNetX MNXR3091

6. tryptophan synthase (indoleglycerol phosphate) (TRPS1), EC 4.2.1.20
   C-(3-Indolyl)-glycerol 3-phosphate + L-serine → Glyceraldehyde 3-phosphate + Water + L-tryptophan  (cytosol)
   Genes: 903907.3.1807_11.peg or 903907.3.1812_10.peg
   MetaNetX MNXR7565

7. (1S,2R)-1-C-(indol-3-yl)glycerol 3-phosphate (TRPS3r), EC 4.2.1.20
   C-(3-Indolyl)-glycerol 3-phosphate ⇌ Glyceraldehyde 3-phosphate + Indole  (cytosol)
   Genes: ACIN5162_RS13815 and ACIN5162_RS13840
   MetaNetX MNXR9546

8. tryptophan synthase (indole) (TRPS2), EC 4.2.1.122, 4.2.1.20
   Indole + L-serine → Water + L-tryptophan  (cytosol)
   Genes: ACIN5162_RS13840 and ACIN5162_RS13815

9. anthranilate synthase 2 (ANS2), EC 4.1.3.27
   chorismate + Ammonium → anthranilate + Water + proton + Pyruvate  (cytosol)
   Genes: ACIN5162_RS16910 and ACIN5162_RS06345
   MetaNetX MNXR81688

10. N-Formyl-L-Kynurenine Amidohydrolase (FKYNH), EC 3.5.1.9
   N-formyl-L-kynurenine + Water → L-kynurenine + Formate + proton  (cytosol)
   Genes: ACIN5162_RS0104310
   Rhea 13012; KEGG R01959; MetaNetX MNXR99596

11. 3-Hydroxy-L-Kynurenine Hydrolase (HKYNH), EC 3.7.1.3
   Water + 3-hydroxy-L-kynurenine → 3-hydroxyanthranilate + L-alanine  (cytosol)
   Genes: ACIN5162_RS14960
   Rhea 25146; KEGG R02668; MetaNetX MNXR100656

Genes: ACIN5162_RS13960, ACIN5162_RS22070, ACIN5162_RS13920, ACIN5162_RS12155, ACIN5162_RS15355, ACIN5162_RS09780, ACIN5162_RS09970, ACIN5162_RS22810, 903907.3.2446_5.peg, 903907.3.2443_2.peg, 903907.3.305_1.peg, ACIN5162_RS16910, ACIN5162_RS06345, ACIN5162_RS0104310, ACIN5162_RS14960, 903907.3.2447_9.peg, 903907.3.1806_6.peg, 903907.3.1807_11.peg, 903907.3.1812_10.peg, ACIN5162_RS13840, ACIN5162_RS13815